A KEGG organism pathway
Organism: Allobosea sp. RAC05 (Prokaryotes > Bacteria > Alphaproteobacteria > Allobosea)
Genes are placed on KEGG's reference pathway by orthology. The organism may not use every step.

## Reaction sequence 1
(1) Pyruvate + Thiamin diphosphate => 2-(alpha-Hydroxyethyl)thiamine diphosphate. Pyruvate + Thiamin diphosphate <=> 2-(alpha-Hydroxyethyl)thiamine diphosphate + CO2 (R00014, EC 1.2.4.1). Catalysed by pyruvate dehydrogenase E1 component subunit alpha: pdhA (BSY19_2690); pyruvate dehydrogenase E1 component subunit beta: BSY19_2691; pyruvate dehydrogenase E1 component: BSY19_4355.
(2) 2-(alpha-Hydroxyethyl)thiamine diphosphate + Enzyme N6-(lipoyl)lysine <=> [Dihydrolipoyllysine-residue acetyltransferase] S-acetyldihydrolipoyllysine + Thiamin diphosphate (R03270, EC 1.2.4.1). Catalysed by pyruvate dehydrogenase E1 component subunit alpha: pdhA; pyruvate dehydrogenase E1 component subunit beta: BSY19_2691; pyruvate dehydrogenase E1 component: BSY19_4355.
(3) [Dihydrolipoyllysine-residue acetyltransferase] S-acetyldihydrolipoyllysine => Acetyl-CoA + Enzyme N6-(dihydrolipoyl)lysine. Acetyl-CoA + Enzyme N6-(dihydrolipoyl)lysine <=> CoA + [Dihydrolipoyllysine-residue acetyltransferase] S-acetyldihydrolipoyllysine (R02569, EC 2.3.1.12). Catalysed by pyruvate dehydrogenase E2 component (dihydrolipoyllysine-residue acetyltransferase): BSY19_2692.
* Alternative to steps 1-3: Pyruvate => Acetyl-CoA. Pyruvate + CoA + NAD+ <=> Acetyl-CoA + CO2 + NADH + H+ (R00209, EC 1.2.1.104). Catalysed by pyruvate dehydrogenase E1 component subunit alpha: pdhA; pyruvate dehydrogenase E1 component subunit beta: BSY19_2691; pyruvate dehydrogenase E1 component: BSY19_4355; dihydrolipoyl dehydrogenase: lpdA (BSY19_2693), lpdA (BSY19_4231), BSY19_714; pyruvate dehydrogenase E2 component (dihydrolipoyllysine-residue acetyltransferase): BSY19_2692.
(4) Enzyme N6-(dihydrolipoyl)lysine <=> Enzyme N6-(lipoyl)lysine. Enzyme N6-(dihydrolipoyl)lysine + NAD+ <=> Enzyme N6-(lipoyl)lysine + NADH + H+ (R07618, EC 1.8.1.4). Catalysed by dihydrolipoyl dehydrogenase: lpdA, BSY19_714.

## Reaction sequence 2
(1) Octanoyl-[acp] => [Lipoyl-carrier protein E2]-N6-octanoyl-L-lysine. Octanoyl-[acp] + Lipoyl-carrier protein E2 <=> [Lipoyl-carrier protein E2]-N6-octanoyl-L-lysine + Acyl-carrier protein (R12427, EC 2.3.1.181). Catalysed by lipoyl(octanoyl) transferase: lipB (BSY19_3103).
(2) [Lipoyl-carrier protein E2]-N6-octanoyl-L-lysine => Enzyme N6-(dihydrolipoyl)lysine. [Lipoyl-carrier protein E2]-N6-octanoyl-L-lysine + [Fe-S] cluster scaffold protein carrying a [4Fe-4S]2+ cluster + 2 S-Adenosyl-L-methionine + 2 Reduced [2Fe-2S] ferredoxin + 8 H+ <=> Enzyme N6-(dihydrolipoyl)lysine + [Fe-S] cluster scaffold protein + 2 Hydrogen sulfide + 4 Fe2+ + 2 L-Methionine + 2 5'-Deoxyadenosine + 2 Oxidized [2Fe-2S] ferredoxin (R12423, EC 2.8.1.8). Catalysed by lipoyl synthase: lipA (BSY19_2697).
(3) From the substrate of step 1: Octanoyl-[acp] => [Glycine cleavage system H]-N6-octanoyl-L-lysine. Octanoyl-[acp] + Glycine cleavage system H <=> [Glycine cleavage system H]-N6-octanoyl-L-lysine + Acyl-carrier protein (R12428, EC 2.3.1.181). Catalysed by lipoyl(octanoyl) transferase: lipB.
(4) [Glycine cleavage system H]-N6-octanoyl-L-lysine => Dihydrolipoylprotein. [Glycine cleavage system H]-N6-octanoyl-L-lysine + [Fe-S] cluster scaffold protein carrying a [4Fe-4S]2+ cluster + 2 S-Adenosyl-L-methionine + 2 Reduced [2Fe-2S] ferredoxin + 8 H+ <=> Dihydrolipoylprotein + [Fe-S] cluster scaffold protein + 2 Hydrogen sulfide + 4 Fe2+ + 2 L-Methionine + 2 5'-Deoxyadenosine + 2 Oxidized [2Fe-2S] ferredoxin (R12424, EC 2.8.1.8). Catalysed by lipoyl synthase: lipA.

## Reaction sequence 3
(1) Glycine + Lipoylprotein <=> [Protein]-S8-aminomethyldihydrolipoyllysine + CO2 (R03425, EC 1.4.4.2). Catalysed by glycine cleavage system P protein (glycine dehydrogenase) subunit 1: BSY19_1557; glycine cleavage system P protein (glycine dehydrogenase) subunit 2: BSY19_1558.
(2) [Protein]-S8-aminomethyldihydrolipoyllysine + Tetrahydrofolate <=> Dihydrolipoylprotein + 5,10-Methylenetetrahydrofolate + Ammonia (R04125, EC 2.1.2.10). Catalysed by glycine cleavage system T protein (aminomethyltransferase): gcvT (BSY19_1555).
(3) Dihydrolipoylprotein <=> Lipoylprotein. Dihydrolipoylprotein + NAD+ <=> Lipoylprotein + NADH + H+ (R03815, EC 1.8.1.4). Catalysed by dihydrolipoyl dehydrogenase: lpdA, BSY19_714.
(4) From the substrate of step 2: Glycine + Tetrahydrofolate => Ammonia + 5,10-Methylenetetrahydrofolate. Glycine + Tetrahydrofolate + NAD+ <=> 5,10-Methylenetetrahydrofolate + Ammonia + CO2 + NADH + H+ (R01221, EC 1.4.1.27). Catalysed by glycine cleavage system P protein (glycine dehydrogenase) subunit 1: BSY19_1557; glycine cleavage system P protein (glycine dehydrogenase) subunit 2: BSY19_1558; dihydrolipoyl dehydrogenase: lpdA, BSY19_714; glycine cleavage system T protein (aminomethyltransferase): gcvT; glycine cleavage system H protein: gcvH (BSY19_1556).

## Further reactions
* Links Enzyme N6-(dihydrolipoyl)lysine + 2-Methylpropanoyl-CoA and [Dihydrolipoyllysine-residue (2-methylpropanoyl)transferase] S-(2-methylpropanoyl)dihydrolipoyllysine. 2-Methylpropanoyl-CoA + Enzyme N6-(dihydrolipoyl)lysine <=> CoA + [Dihydrolipoyllysine-residue (2-methylpropanoyl)transferase] S-(2-methylpropanoyl)dihydrolipoyllysine (R02662, EC 2.3.1.168). Catalysed by 2-oxoisovalerate dehydrogenase E2 component (dihydrolipoyl transacylase): BSY19_712.
* Links Enzyme N6-(dihydrolipoyl)lysine + (S)-2-Methylbutanoyl-CoA and [Dihydrolipoyllysine-residue (2-methylpropanoyl)transferase] S-(2-methylbutanoyl)dihydrolipoyllysine. (S)-2-Methylbutanoyl-CoA + Enzyme N6-(dihydrolipoyl)lysine <=> CoA + [Dihydrolipoyllysine-residue (2-methylpropanoyl)transferase] S-(2-methylbutanoyl)dihydrolipoyllysine (R03174, EC 2.3.1.168). Catalysed by 2-oxoisovalerate dehydrogenase E2 component (dihydrolipoyl transacylase): BSY19_712.
* Links Enzyme N6-(dihydrolipoyl)lysine + 3-Methylbutanoyl-CoA and [Dihydrolipoyllysine-residue (2-methylpropanoyl)transferase] S-(3-methylbutanoyl)dihydrolipoyllysine. 3-Methylbutanoyl-CoA + Enzyme N6-(dihydrolipoyl)lysine <=> CoA + [Dihydrolipoyllysine-residue (2-methylpropanoyl)transferase] S-(3-methylbutanoyl)dihydrolipoyllysine (R04097, EC 2.3.1.168). Catalysed by 2-oxoisovalerate dehydrogenase E2 component (dihydrolipoyl transacylase): BSY19_712.
* 2-Oxoglutarate + Thiamin diphosphate => 3-Carboxy-1-hydroxypropyl-ThPP. 2-Oxoglutarate + Thiamin diphosphate <=> 3-Carboxy-1-hydroxypropyl-ThPP + CO2 (R00621, EC 1.2.4.2). Catalysed by 2-oxoglutarate dehydrogenase E1 component: sucA (BSY19_4234).
* 3-Carboxy-1-hydroxypropyl-ThPP + Enzyme N6-(lipoyl)lysine <=> [Dihydrolipoyllysine-residue succinyltransferase] S-succinyldihydrolipoyllysine + Thiamin diphosphate (R03316, EC 1.2.4.2). Catalysed by 2-oxoglutarate dehydrogenase E1 component: sucA.
* Links Thiamin diphosphate + 3-Methyl-2-oxobutanoic acid and 2-Methyl-1-hydroxypropyl-ThPP. 3-Methyl-2-oxobutanoic acid + Thiamin diphosphate <=> 2-Methyl-1-hydroxypropyl-ThPP + CO2 (R07599, EC 1.2.4.4). Catalysed by 2-oxoisovalerate dehydrogenase E1 component subunit alpha: BSY19_710; 2-oxoisovalerate dehydrogenase E1 component subunit beta: BSY19_711.
* Links 2-Methyl-1-hydroxypropyl-ThPP + Enzyme N6-(lipoyl)lysine and Thiamin diphosphate + [Dihydrolipoyllysine-residue (2-methylpropanoyl)transferase] S-(2-methylpropanoyl)dihydrolipoyllysine. 2-Methyl-1-hydroxypropyl-ThPP + Enzyme N6-(lipoyl)lysine <=> [Dihydrolipoyllysine-residue (2-methylpropanoyl)transferase] S-(2-methylpropanoyl)dihydrolipoyllysine + Thiamin diphosphate (R07600, EC 1.2.4.4). Catalysed by 2-oxoisovalerate dehydrogenase E1 component subunit alpha: BSY19_710; 2-oxoisovalerate dehydrogenase E1 component subunit beta: BSY19_711.
* Links Thiamin diphosphate + 4-Methyl-2-oxopentanoate and 3-Methyl-1-hydroxybutyl-ThPP. 4-Methyl-2-oxopentanoate + Thiamin diphosphate <=> 3-Methyl-1-hydroxybutyl-ThPP + CO2 (R07601, EC 1.2.4.4). Catalysed by 2-oxoisovalerate dehydrogenase E1 component subunit alpha: BSY19_710; 2-oxoisovalerate dehydrogenase E1 component subunit beta: BSY19_711.
* Links 3-Methyl-1-hydroxybutyl-ThPP + Enzyme N6-(lipoyl)lysine and Thiamin diphosphate + [Dihydrolipoyllysine-residue (2-methylpropanoyl)transferase] S-(3-methylbutanoyl)dihydrolipoyllysine. 3-Methyl-1-hydroxybutyl-ThPP + Enzyme N6-(lipoyl)lysine <=> [Dihydrolipoyllysine-residue (2-methylpropanoyl)transferase] S-(3-methylbutanoyl)dihydrolipoyllysine + Thiamin diphosphate (R07602, EC 1.2.4.4). Catalysed by 2-oxoisovalerate dehydrogenase E1 component subunit alpha: BSY19_710; 2-oxoisovalerate dehydrogenase E1 component subunit beta: BSY19_711.
* Links Thiamin diphosphate + (S)-3-Methyl-2-oxopentanoic acid and 2-Methyl-1-hydroxybutyl-ThPP. (S)-3-Methyl-2-oxopentanoic acid + Thiamin diphosphate <=> 2-Methyl-1-hydroxybutyl-ThPP + CO2 (R07603, EC 1.2.4.4). Catalysed by 2-oxoisovalerate dehydrogenase E1 component subunit alpha: BSY19_710; 2-oxoisovalerate dehydrogenase E1 component subunit beta: BSY19_711.
* Links 2-Methyl-1-hydroxybutyl-ThPP + Enzyme N6-(lipoyl)lysine and Thiamin diphosphate + [Dihydrolipoyllysine-residue (2-methylpropanoyl)transferase] S-(2-methylbutanoyl)dihydrolipoyllysine. 2-Methyl-1-hydroxybutyl-ThPP + Enzyme N6-(lipoyl)lysine <=> [Dihydrolipoyllysine-residue (2-methylpropanoyl)transferase] S-(2-methylbutanoyl)dihydrolipoyllysine + Thiamin diphosphate (R07604, EC 1.2.4.4). Catalysed by 2-oxoisovalerate dehydrogenase E1 component subunit alpha: BSY19_710; 2-oxoisovalerate dehydrogenase E1 component subunit beta: BSY19_711.
* [Dihydrolipoyllysine-residue succinyltransferase] S-glutaryldihydrolipoyllysine => Enzyme N6-(dihydrolipoyl)lysine + Glutaryl-CoA. Glutaryl-CoA + Enzyme N6-(dihydrolipoyl)lysine <=> CoA + [Dihydrolipoyllysine-residue succinyltransferase] S-glutaryldihydrolipoyllysine (R02571, EC 2.3.1.61). Catalysed by 2-oxoglutarate dehydrogenase E2 component (dihydrolipoamide succinyltransferase): sucB (BSY19_4233).
* [Dihydrolipoyllysine-residue succinyltransferase] S-succinyldihydrolipoyllysine => Succinyl-CoA + Enzyme N6-(dihydrolipoyl)lysine. Succinyl-CoA + Enzyme N6-(dihydrolipoyl)lysine <=> CoA + [Dihydrolipoyllysine-residue succinyltransferase] S-succinyldihydrolipoyllysine (R02570, EC 2.3.1.61). Catalysed by 2-oxoglutarate dehydrogenase E2 component (dihydrolipoamide succinyltransferase): sucB.

The pathway described above: Lipoic acid metabolism - Allobosea sp. RAC05
KEGG pathway bos00785
Class: Metabolism > Metabolism of cofactors and vitamins

## Modules complete in this genome
* Glycine cleavage system (M00621)
* Pyruvate oxidation, pyruvate => acetyl-CoA (M00307)
* Lipoic acid biosynthesis, plants and bacteria, octanoyl-ACP => dihydrolipoyl-E2/H (M00881)
